Latilactobacillus_sakei_ELA214391__testmultiplegenomes_RAST_fbamodel_SEED_model (TheMEMOLab/SalmonMicrobialGenomeAtlas_SMGA): Porphyrin and chlorophyll metabolism
Organism: Latilactobacillus sakei
12 reactions.
The model file names no subsystems; reactions are grouped by the subsystem or pathway that their identifiers have in BiGG, VMH, KEGG or MetaCyc, so a group may be only a fragment of its pathway.

1. Nicotinate nucleotide dimethylbenzimidazole phospho D ribosyltransferase, EC 2.4.2.21
   Nicotinate ribonucleotide + Dimethylbenzimidazole -> alpha-Ribazole 5'-phosphate + Niacin + H+  (cytosol_0)
   Genes: unknown gene

2. alpha-ribazole 5-phosphate phosphatase, EC 3.1.3.73
   H2O + alpha-Ribazole 5'-phosphate -> Phosphate + alpha-Ribazole  (cytosol_0)
   Genes: unknown gene

3. Adenosylcobalamin 5'-phosphate synthase, EC 2.7.8.26
   Adenosylcobinamide-GDP + alpha-Ribazole -> H+ + Calomide + GMP  (cytosol_0)
   Genes: unknown gene

4. ATP:cobinamide Cobeta-adenosyltransferase, EC 2.5.1.17
   Cobinamide + ATP + H+ -> Adenosyl cobinamide + Triphosphate  (cytosol_0)
   Genes: unknown gene

5. Adenosyl cobinamide kinase, EC 2.7.1.156
   Adenosyl cobinamide + ATP -> Adenosyl cobinamide phosphate + ADP + H+  (cytosol_0)
   Genes: unknown gene

6. Adenosyl cobinamide phosphate guanyltransferase, EC 2.7.7.62
   Adenosyl cobinamide phosphate + GTP -> H+ + Adenosylcobinamide-GDP + PPi  (cytosol_0)
   Genes: unknown gene

7. 5 aminolevulinate hydro lyase adding 5 aminolevulinate and cyclizing porphobilinogen forming, EC 4.2.1.24
   2 5-Aminolevulinate -> 2 H2O + Porphobilinogen + H+  (cytosol_0)
   Genes: unknown gene

8. porphobilinogen 4 2 carboxyethyl 3 carboxymethylpyrrol 2 ylmethyltransferase hydrolysing, EC 2.5.1.61, 4.3.1.8
   4 Porphobilinogen + H2O -> Hydroxymethylbilane + 4 NH3  (cytosol_0)
   Genes: unknown gene

9. Hydroxymethylbilane hydro-lyase(cyclizing), EC 4.2.1.75
   Hydroxymethylbilane -> H2O + UroporphyrinogenIII  (cytosol_0)
   Genes: unknown gene

10. S-Adenosyl-L-methionine:uroporphyrin-III C-methyltransferase, EC 2.1.1.107
   2 S-Adenosyl-L-methionine + UroporphyrinogenIII -> H+ + Precorrin 2 + 2 S-Adenosyl-homocysteine  (cytosol_0)
   Genes: unknown gene

11. S-Adenosyl-L-methionine:uroporphyrin-III C-methyltransferase, EC 1.3.1.76
   NAD + Precorrin 2 -> Sirohydrochlorin + 2 H+ + NADH  (cytosol_0)
   Genes: unknown gene

12. S-Adenosyl-L-methionine:uroporphyrin-III C-methyltransferase, EC 4.99.1.4
   Sirohydrochlorin + Fe2+ -> 2 H+ + Siroheme  (cytosol_0)
   Genes: unknown gene